One subsystem of Clostridium butyricum E4 str. BoNT E BL5262 (cgj-tang/MAMBO_MCMC_run), a genome-scale metabolic model of Clostridium butyricum E4 str. BoNT E BL5262: 12 reactions and 2 genes.
The model file names no subsystems; reactions are grouped by the subsystem or pathway that their identifiers have in BiGG, VMH, KEGG or MetaCyc, so a group may be only a fragment of its pathway.

1. Orotidine-5'-phosphate pyrophosphate phosphoribosyltransferase, EC 2.4.2.10
   Orotate + 5-Phospho-alpha-D-ribose 1-diphosphate → Orotidine 5'-phosphate + Diphosphate  (cytosol)
   Genes: g.2662.peg.2846 [g597]

2. cytidine kinase (dCTP:Cytidine), EC 2.7.1.48
   Cytidine + dCTP → CMP + dCDP + H+  (cytosol)
   Genes: g.2662.peg.1656 [g270]

3. cytidine kinase (dUTP:Cytidine), EC 2.7.1.48
   Cytidine + dUTP → CMP + dUDP + H+  (cytosol)
   Genes: g.2662.peg.1656 [g270]

4. cytidine kinase (dATP:Cytidine), EC 2.7.1.48
   Cytidine + dATP → CMP + dADP + H+  (cytosol)
   Genes: g.2662.peg.1656 [g270]

5. cytidine kinase (dGTP:Cytidine), EC 2.7.1.48
   Cytidine + dGTP → CMP + dGDP + H+  (cytosol)
   Genes: g.2662.peg.1656 [g270]

6. cytidine kinase (dTTP:Cytidine), EC 2.7.1.48
   Cytidine + dTTP → CMP + dTDP + H+  (cytosol)
   Genes: g.2662.peg.1656 [g270]

7. uridine kinase (UTP:Uridine), EC 2.7.1.48
   Uridine + UTP → H+ + UDP + UMP  (cytosol)
   Genes: g.2662.peg.1656 [g270]

8. uridine kinase (dCTP:Uridine), EC 2.7.1.48
   dCTP + Uridine → dCDP + H+ + UMP  (cytosol)
   Genes: g.2662.peg.1656 [g270]

9. uridine kinase (dUTP:Uridine), EC 2.7.1.48
   dUTP + Uridine → dUDP + H+ + UMP  (cytosol)
   Genes: g.2662.peg.1656 [g270]

10. uridine kinase (dATP:Uridine), EC 2.7.1.48
   dATP + Uridine → dADP + H+ + UMP  (cytosol)
   Genes: g.2662.peg.1656 [g270]

11. uridine kinase (dGTP:Uridine), EC 2.7.1.48
   dGTP + Uridine → dGDP + H+ + UMP  (cytosol)
   Genes: g.2662.peg.1656 [g270]

12. uridine kinase (dTTP:Uridine), EC 2.7.1.48
   dTTP + Uridine → dTDP + H+ + UMP  (cytosol)
   Genes: g.2662.peg.1656 [g270]

Genes: g.2662.peg.2846, g.2662.peg.1656

Subsystem: Pyrimidine synthesis